Pathway: alpha-Linolenic acid metabolism - Colwellia sp. Arc7-635
KEGG pathway cov00592
Organism: Colwellia sp. Arc7-635 (Prokaryotes > Bacteria > other Gammaproteobacteria > Colwellia)
Projected from a reference pathway through KEGG orthologs, so not all of it need apply to this organism.
Class: Metabolism > Lipid metabolism

Reactions
* 3-Oxo-OPC8-CoA => OPC6-CoA. OPC6-CoA + Acetyl-CoA <=> CoA + 3-Oxo-OPC8-CoA (R07891, EC 2.3.1.16). Catalysed by acetyl-CoA acyltransferase: fadA (EKO29_02950), fadI (EKO29_16405).
* 3-Oxo-OPC6-CoA => OPC4-CoA. OPC4-CoA + Acetyl-CoA <=> CoA + 3-Oxo-OPC6-CoA (R07895, EC 2.3.1.16). Catalysed by acetyl-CoA acyltransferase: fadA, fadI.
* 3-Oxo-OPC4-CoA => (+)-7-Isojasmonic acid CoA. (+)-7-Isojasmonic acid CoA + Acetyl-CoA <=> CoA + 3-Oxo-OPC4-CoA (R07899, EC 2.3.1.16). Catalysed by acetyl-CoA acyltransferase: fadA, fadI.
* Phosphatidylcholine => (9Z,12Z,15Z)-Octadecatrienoic acid. Phosphatidylcholine + H2O <=> 1-Acyl-sn-glycero-3-phosphocholine + (9Z,12Z,15Z)-Octadecatrienoic acid (R07859, EC 3.1.1.4). Catalysed by phospholipase A1/A2: EKO29_20130.
* Phosphatidylcholine => (9Z,12Z,15Z)-Octadecatrienoic acid. Phosphatidylcholine + H2O <=> 2-Acyl-sn-glycero-3-phosphocholine + (9Z,12Z,15Z)-Octadecatrienoic acid (R07860, EC 3.1.1.32). Catalysed by phospholipase A1/A2: EKO29_20130.
